One subsystem of YL58 (AGStecher/OMM12-Resource), a genome-scale metabolic model of Blautia producta: 7 reactions and 1 gene.

1. L-Aspartate:2-oxoglutarate aminotransferase, EC 2.6.1.1
   2-Oxoglutarate + L-Aspartate <=> L-Glutamate + Oxaloacetate  (cytosol)
   Genes: QQQ92726_1
   KEGG R00355; MetaNetX MNXR96079

2. L-Phenylalanine:2-oxoglutarate aminotransferase, EC 2.6.1.1, 2.6.1.57, 2.6.1.27
   2-Oxoglutarate + L-Phenylalanine <=> L-Glutamate + Phenylpyruvate  (cytosol)
   Genes: QQQ92726_1
   MetaNetX MNXR102631

3. L-Tyrosine:2-oxoglutarate aminotransferase, EC 2.6.1.1
   2-Oxoglutarate + L-Tyrosine <=> L-Glutamate + p-hydroxyphenylpyruvate  (cytosol)
   Genes: QQQ92726_1
   KEGG R00734; MetaNetX MNXR105000

4. L-Cysteine:2-oxoglutarate aminotransferase, EC 2.6.1.1
   2-Oxoglutarate + L-Cysteine <=> L-Glutamate + Mercaptopyruvate  (cytosol)
   Genes: QQQ92726_1
   KEGG R00895, R00896; MetaNetX MNXR96990

5. L-Cysteate:2-oxoglutarate aminotransferase, EC 2.6.1.1
   2-Oxoglutarate + L-Cysteate <=> L-Glutamate + 3-Sulfopyruvate  (cytosol)
   Genes: QQQ92726_1
   KEGG R02433; MetaNetX MNXR95161

6. 3-Sulfino-L-alanine:2-oxoglutarate aminotransferase, EC 2.6.1.1
   2-Oxoglutarate + 3-Sulfinoalanine <=> L-Glutamate + 3-Sulfinopyruvate  (cytosol)
   Genes: QQQ92726_1
   KEGG R02619; MetaNetX MNXR107620

7. L-erythro-4-Hydroxyglutamate:2-oxoglutarate aminotransferase, EC 2.6.1.1
   2-Oxoglutarate + (2S,4R)-2-amino-4-hydroxypentanedioate <=> L-Glutamate + (2R)-2-hydroxy-4-oxopentanedioate  (cytosol)
   Genes: QQQ92726_1

Subsystem: L-aspartate biosynthesis